iPAE1146 (sybirg/S12_gem): Pyruvate metabolism
Organism: Pseudomonas aeruginosa PAO1
17 reactions and 30 genes.

1. aldehyde dehydrogenase (acetaldehyde, NAD), EC 1.2.1.3, 1.2.1.5
   NAD + H2O + Acetaldehyde → NADH + 2 H+ + Acetate  (cytoplasm)
   Genes: exaC [PA1984] or PA4022 or PA0219 or PA5312

2. acetate kinase, EC 2.7.2.1, 2.7.2.15
   H+ + Acetate + ATP ⇌ ADP + Acetylphosphate  (cytoplasm)
   Genes: ackA [PA0836] or purT [PA3751] or ackA [PA0836]

3. acetyl-CoA synthetase, EC 6.2.1.1
   H+ + CoA + Acetate + ATP ⇌ Acetyl-CoA + PPi + AMP  (cytoplasm)
   Genes: PA2555 or acsB [PA4733] or acsA [PA0887]

4. Acetyl-CoA:carbon-dioxide ligase (ADP-forming), EC 6.4.1.2
   Acetyl-CoA + Carboxybiotin-carboxyl-carrier protein → Malonyl-CoA + Holo-[carboxylase]  (cytoplasm)
   Genes: accA [PA3639] and accB [PA4847] and accC [PA4848] and accD [PA3112]

5. glucose 6-phosphate dehydrogenase, EC 1.1.1.49
   NADP + D-glucose-6-phosphate ⇌ H+ + NADPH + 6-phospho-D-glucono-1-5-lactone  (cytoplasm)
   Genes: zwf [PA3183] or PA5439

6. glucose 6-phosphate dehydrogenase (NAD+), EC 1.1.1.49
   NAD + D-glucose-6-phosphate ⇌ NADH + H+ + 6-phospho-D-glucono-1-5-lactone  (cytoplasm)
   Genes: zwf [PA3183] or PA5439

7. lactaldehyde dehydrogenase, EC 1.2.1.21, 1.2.1.22
   NAD + H2O + L-Lactaldehyde ⇌ NADH + 2 H+ + L-Lactate  (cytoplasm)
   Genes: adhC [PA3629] or PA5312 or PA0219

8. malic enzyme (NAD), EC 1.1.1.38, 1.1.1.39
   NAD + L-Malate → NADH + CO2 + Pyruvate  (cytoplasm)
   Genes: PA5046 or PA3471 Closed in the default model.

9. malic enzyme (NADP), EC 1.1.1.38, 1.1.1.39, 1.1.1.40, 4.1.1.3
   NADP + L-Malate ⇌ NADPH + CO2 + Pyruvate  (cytoplasm)
   Genes: PA5046 or PA3471

10. D-lactate dehydrogenase, EC 1.1.1.28
   NAD + D-Lactate ⇌ NADH + H+ + Pyruvate  (cytoplasm)
   Genes: ldhA [PA0927]

11. pyruvate kinase, EC 2.7.1.40
   H+ + Phosphate + AMP + Phosphoenolpyruvate ⇌ H2O + Pyruvate + ATP  (cytoplasm)
   Genes: pykA [PA4329] or pykF [PA1498]

12. phosphoenolpyruvate synthase, EC 2.7.9.2
   H2O + Pyruvate + ATP → H+ + Phosphate + AMP + Phosphoenolpyruvate  (cytoplasm)
   Genes: ppsA [PA1770]

13. pyruvate oxidase, EC 1.2.5.1
   H2O + Ubiquinone-8 + Pyruvate → CO2 + Ubiquinol-8 + Acetate  (cytoplasm)
   Genes: poxB [PA5297]

14. pyruvate oxidase, EC 1.2.5.1
   H2O + Ubiquinone-9 + Pyruvate → CO2 + Ubiquinol-9 + Acetate  (cytoplasm)
   Genes: poxB [PA5297]

15. (S)-Malate:(acceptor) oxidoreductase, EC 1.1.5.4, 1.1.99.16
   FAD + L-Malate → FADH2 + Oxaloacetate  (cytoplasm)
   Genes: mqoA [PA3452] or mqoB [PA4640]

16. oxaloacetate decarboxylase;, EC 1.1.1.38, 1.1.1.40, 4.1.1.3
   H+ + Oxaloacetate → CO2 + Pyruvate  (cytoplasm)
   Genes: PA5435 and PA5436

17. lactoylglutathione lyase, EC 4.4.1.5
   (R)-S-Lactoylglutathione ⇌ GSH + 2-Oxopropanal  (cytoplasm)
   Genes: gloA1 [PA3524] or gloA2 [PA0710] or gloA3 [PA5111]